Model Exported from COBRA Toolbox (emilpaulitz/PCM): MetaCyc:L-arginine biosynthesis I (via L-ornithine)
Organism: an organism or community that the file does not name
6 reactions and 5 genes.

reaction | equation | compartment | EC | gene rule | PMID
CBPS_h: CBP synthase | H2O, water + 2 Adenosine 5-triphosphate + Glutamine + Bicarbonate + 3.20594 prot_G00275 + 1.25706 prot_G00753 -> 2 Adenosine 5-diphosphate + Orthophosphate + Glutamate + 2 H+, proton + Carbamoyl phosphate | chloroplast | 6.3.5.5 | ATN13_1G36750 and ATN13_3G36840 | -
R01086_REV: 2-(Nomega-L-arginino)succinate arginine-lyase (fumarate-forming) (reversible) | L-Arginine + 2 H+, proton + Fumarate + 0.00456598 prot_G01394 -> N-(L-Arginino)succinate | chloroplast | 4.3.2.1 | ATN13_5G19190 | -
R01086: 2-(Nomega-L-arginino)succinate arginine-lyase (fumarate-forming) | N-(L-Arginino)succinate + 0.00456598 prot_G01394 -> L-Arginine + 2 H+, proton + Fumarate | chloroplast | 4.3.2.1 | ATN13_5G19190 | -
R01398: Carbamoyl-phosphate:L-ornithine carbamoyltransferase | L-Ornithine + Carbamoyl phosphate + 0.0126741 prot_G00278 -> Orthophosphate + L-Citrulline | chloroplast | 2.1.3.3 | ATN13_1G67720 | -
R01398_REV: Carbamoyl-phosphate:L-ornithine carbamoyltransferase (reversible) | Orthophosphate + L-Citrulline + 0.105617 prot_G00278 -> L-Ornithine + Carbamoyl phosphate | chloroplast | 2.1.3.3 | ATN13_1G67720 | -
R01954: L-Citrulline:L-aspartate ligase (AMP-forming) | Adenosine 5-triphosphate + Aspartate + L-Citrulline + 0.723877 prot_G01023 -> Adenosine 5-monophosphate + Diphosphate, Pyrophosphate + N-(L-Arginino)succinate | chloroplast | 6.3.4.5 | ATN13_4G31850 | -